# Viral life cycle - HIV-1 - Elizabethkingia anophelis JM-87
KEGG pathway een03250
Organism: Elizabethkingia anophelis JM-87 (Prokaryotes > Bacteria > Bacteroidota > Elizabethkingia)
Projected from a reference pathway through KEGG orthologs, so not all of it need apply to this organism.
Class: Genetic Information Processing > Information processing in viruses

Genes:
* BBD30_14300: peptidylprolyl isomerase [K03767; EC 5.2.1.8]
